One subsystem of AGORA2 Escherichia coli KTE159, a genome-scale metabolic model of Escherichia coli KTE159, version 2.01: 35 reactions and 22 genes.

- Ethanolamine → Acetaldehyde + Ammonium in the cytosol. Ethanolamine ammonia-lyase (EC 4.3.1.7), encoded by A31E_RS10510 or A31E_RS10515.
- Acetyl-CoA + D-Glucosamine 1-phosphate → N-Acetyl-D-glucosamine 1-phosphate + CoA + H+ in the cytosol. glucosamine-1-phosphate N-acetyltransferase (EC 2.3.1.157), encoded by 1182732.3.3822_5_4.peg.
- ATP + Ammonium + Undecaprenyl-diphospho-N-acetylmuramoyl-(N-acetylglucosamine)-L-alanyl-D-glutamyl-L-lysyl-D-alanyl-D-alanine → ADP + H+ + phosphate + Undecaprenyl-diphospho-N-acetylmuramoyl-(N-acetylglucosamine)-L-alanyl-D-glutaminyl-L-lysyl-D-alanyl-D-alanine in the cytosol. glutamine synthetase (uaaAgld) (EC 6.3.1.2), encoded by A31E_RS05095.
- Glycerol 3-phosphate + fa6coa,Iso-C16:0 CoA Isohexadecanoyl-CoA ⇌ 1-hexadecanoyl-sn-glycerol 3-phosphate + CoA in the cytosol. Hexadecanoyl(palmitoyl)-glycerol-3-phosphate O-acyltransferase, encoded by A31E_RS02880 or (A31E_RS17030 and A31E_RS07705).
- D-Glucosamine 1-phosphate ⇌ D-Glucosamine 6-phosphate in the cytosol. phosphoglucosamine mutase (EC 5.4.2.10), encoded by 1182732.3.3101_3.peg.
- Glycerol 3-phosphate + Stearoyl-CoA (n-C18:0CoA) → 1-octadecanoyl-sn-glycerol 3-phosphate + CoA in the cytosol. Stearoyl-glycerol-3-phosphate O-acyltransferase, encoded by A31E_RS02880 or (A31E_RS17030 and A31E_RS07705).
- Glycerol 3-phosphate + Tetradecanoyl-CoA (n-C14:0CoA) ⇌ 1-tetradecanoyl-sn-glycerol 3-phosphate + CoA in the cytosol. Tetradecanoyl-CoA(myristoyl)-glycerol-3-phosphate O-acyltransferase, encoded by A31E_RS02880 or (A31E_RS07705 and A31E_RS17030).
- dTDP-4-dehydro-6-deoxy-alpha-D-glucose(2-) + L-glutamate → 2-Oxoglutarate + dTDP-4-amino-4,6-dideoxy-D-galactose in the cytosol. dTDP-4-amino-4,6-dideoxy-D-glucose transaminase (EC 2.6.1.59), encoded by A31E_RS03555.
- Acetyl-CoA + dTDP-4-amino-4,6-dideoxy-D-galactose → CoA + dTDP-4-acetamido-4,6-dideoxy-D-galactose + H+ in the cytosol. dTDP-4-amino-4,6-dideoxy-D-glucose acetyltransferase (EC 2.3.1.210), encoded by A31E_RS03560.
- dTDP-4-dehydro-6-deoxy-alpha-D-glucose(2-) → dTDP-4-dehydro-6-deoxy-L-mannose(2-) in the cytosol. DTDP-4-Dehydrorhamnose 3, 5-Epimerase (EC 5.1.3.13), no gene assigned.
- Myristoyllipoteichoic acid (n=24), linked, unsubstituted + 24 UDP-N-acetyl-alpha-D-glucosamine(2-) ⇌ 24 H+ + Myristoyllipoteichoic acid (n=24), linked, N-acetyl-D-glucosamine + 24 UDP in the cytosol. myristoyl-lipoteichoic acid synthesis (n=24), linked, N-acetylglucosamine substituted (EC 2.7.8.-), encoded by A31E_RS03580.
- Palmitoyllipoteichoic acid (n=24), linked, unsubstituted + 24 UDP-N-acetyl-alpha-D-glucosamine(2-) ⇌ 24 H+ + Palmitoyllipoteichoic acid (n=24), linked, N-acetyl-D-glucosamine + 24 UDP in the cytosol. palmitoyl-lipoteichoic acid synthesis (n=24), linked, N-acetylglucosamine substituted (EC 2.7.8.-), encoded by A31E_RS03580.
- Stearoyllipoteichoic acid (n=24), linked, unsubstituted + 24 UDP-N-acetyl-alpha-D-glucosamine(2-) ⇌ 24 H+ + Stearoyllipoteichoic acid (n=24), linked, N-acetyl-D-glucosamine + 24 UDP in the cytosol. stearoyl-lipoteichoic acid synthesis (n=24), linked, N-acetylglucosamine substituted (EC 2.7.8.-), encoded by A31E_RS03580.
- Anteisopentadecanoyllipoteichoic acid (n=24), linked, unsubstituted + 24 UDP-N-acetyl-alpha-D-glucosamine(2-) ⇌ Anteisopentadecanoyllipoteichoic acid (n=24), linked, N-acetyl-D-glucosamine + 24 H+ + 24 UDP in the cytosol. anteisopentadecanoyl-lipoteichoic acid synthesis (n=24), linked, N-acetylglucosamine substituted (EC 2.7.8.-), encoded by A31E_RS03580.
- Anteisoheptadecanoyllipoteichoic acid (n=24), linked, unsubstituted + 24 UDP-N-acetyl-alpha-D-glucosamine(2-) ⇌ Anteisoheptadecanoyllipoteichoic acid (n=24), linked, N-acetyl-D-glucosamine + 24 H+ + 24 UDP in the cytosol. anteisoheptadecanoyl-lipoteichoic acid synthesis (n=24), linked, N-acetylglucosamine substituted (EC 2.7.8.-), encoded by A31E_RS03580.
- Isotetradecanoyllipoteichoic acid (n=24), linked, unsubstituted + 24 UDP-N-acetyl-alpha-D-glucosamine(2-) ⇌ 24 H+ + Isotetradecanoyllipoteichoic acid (n=24), linked, N-acetyl-D-glucosamine + 24 UDP in the cytosol. isotetradecanoyl-lipoteichoic acid synthesis (n=24), linked, N-acetylglucosamine substituted (EC 2.7.8.-), encoded by A31E_RS03580.
- Isopentadecanoyllipoteichoic acid (n=24), linked, unsubstituted + 24 UDP-N-acetyl-alpha-D-glucosamine(2-) ⇌ 24 H+ + Isopentadecanoyllipoteichoic acid (n=24), linked, N-acetyl-D-glucosamine + 24 UDP in the cytosol. isopentadecanoyl-lipoteichoic acid synthesis (n=24), linked, N-acetylglucosamine substituted (EC 2.7.8.-), encoded by A31E_RS03580.
- Isohexadecanoyllipoteichoic acid (n=24), linked, unsubstituted + 24 UDP-N-acetyl-alpha-D-glucosamine(2-) ⇌ 24 H+ + Isohexadecanoyllipoteichoic acid (n=24), linked, N-acetyl-D-glucosamine + 24 UDP in the cytosol. isohexadecanoyl-lipoteichoic acid synthesis (n=24), linked, N-acetylglucosamine substituted (EC 2.7.8.-), encoded by A31E_RS03580.
- Isoheptadecanoyllipoteichoic acid (n=24), linked, unsubstituted + 24 UDP-N-acetyl-alpha-D-glucosamine(2-) ⇌ 24 H+ + Isoheptadecanoyllipoteichoic acid (n=24), linked, N-acetyl-D-glucosamine + 24 UDP in the cytosol. isoheptadecanoyl-lipoteichoic acid synthesis (n=24), linked, N-acetylglucosamine substituted (EC 2.7.8.-), encoded by A31E_RS03580.
- H+ + NADPH + UDP-N-acetyl-3-O-(1-carboxyvinyl)-D-glucosamine → NADP+ + UDP-N-acetylmuramate in the cytosol. UDP-N-acetylenolpyruvoylglucosamine reductase (EC 1.1.1.158), encoded by A31E_RS03190.
- L-alanine + ATP + UDP-N-acetylmuramate → ADP + H+ + phosphate + UDP-N-acetylmuramoyl-L-alanine in the cytosol. UDP-N-acetylmuramoyl-L-alanine synthetase (EC 6.3.2.8), encoded by A31E_RS00610.
- ATP + D-Glutamate + UDP-N-acetylmuramoyl-L-alanine → ADP + H+ + phosphate + UDP-N-acetylmuramoyl-L-alanyl-D-glutamate in the cytosol. UDP-N-acetylmuramoyl-L-alanyl-D-glutamate synthetase (EC 6.3.2.9), encoded by A31E_RS00625.
- meso-2,6-Diaminoheptanedioate + ATP + UDP-N-acetylmuramoyl-L-alanyl-D-glutamate → ADP + H+ + phosphate + UDP-N-acetylmuramoyl-L-alanyl-D-gamma-glutamyl-meso-2,6-diaminopimelate in the cytosol. UDP-N-acetylmuramoyl-L-alanyl-D-glutamyl-meso-2,6-diaminopimelate synthetase (EC 6.3.2.13), encoded by A31E_RS00640.
- D-Alanyl-D-alanine + ATP + UDP-N-acetylmuramoyl-L-alanyl-D-gamma-glutamyl-meso-2,6-diaminopimelate → ADP + H+ + phosphate + UDP-N-acetylmuramoyl-L-alanyl-D-glutamyl-meso-2,6-diaminopimeloyl-D-alanyl-D-alanine in the cytosol. UDP-N-acetylmuramoyl-L-alanyl-D-glutamyl-meso-2,6-diaminopimeloyl-D-alanyl-D-alanine synthetase (EC 6.3.2.15), no gene assigned.
- Undecaprenyl phosphate + UDP-N-acetylmuramoyl-L-alanyl-D-glutamyl-meso-2,6-diaminopimeloyl-D-alanyl-D-alanine → Undecaprenyl-diphospho-N-acetylmuramoyl-L-alanyl-D-glutamyl-meso-2,6-diaminopimeloyl-D-alanyl-D-alanine + UMP in the cytosol. phospho-N-acetylmuramoyl-pentapeptide-transferase (meso-2,6-diaminopimelate) (EC 2.7.8.13), encoded by A31E_RS00630.
- UDP-N-acetyl-alpha-D-glucosamine(2-) + Undecaprenyl-diphospho-N-acetylmuramoyl-L-alanyl-D-glutamyl-meso-2,6-diaminopimeloyl-D-alanyl-D-alanine → H+ + Undecaprenyl-diphospho-N-acetylmuramoyl-(N-acetylglucosamine)-L-ala-D-glu-meso-2,6-diaminopimeloyl-D-ala-D-ala + UDP in the cytosol. UDP-N-acetylglucosamine-N-acetylmuramyl-(pentapeptide)pyrophosphoryl-undecaprenol N-acetylglucosamine transferase (EC 2.4.1.227), encoded by A31E_RS00615.
- ATP + Ammonium + Undecaprenyl-diphospho-N-acetylmuramoyl-(N-acetylglucosamine)-L-ala-D-glu-meso-2,6-diaminopimeloyl-D-ala-D-ala → ADP + H+ + phosphate + Undecaprenyl-diphospho-N-acetylmuramoyl-(N-acetylglucosamine)-L-alanyl-D-glutaminyl-meso-2,6-diaminopimeloyl-D-alanyl-D-alanine in the cytosol. glutamine synthetase (uaagmda) (EC 6.3.1.2), encoded by A31E_RS05095.
- Peptidoglycan polymer (n-1 subunits) + H+ + Undecaprenyl-diphospho-N-acetylmuramoyl-(N-acetylglucosamine)-L-ala-D-glu-meso-2,6-diaminopimeloyl-D-ala-D-ala → Peptidoglycan polymer (n subunits) + CO2 + Undecaprenyl diphosphate in the cytosol. Peptidoglycan subunit synthesis, encoded by A31E_RS00315 or A31E_RS06255.
- H2O + Undecaprenyl diphosphate → H+ + phosphate + Undecaprenyl phosphate in the cytosol. undecaprenyl-diphosphatase (EC 3.6.1.27), encoded by A31E_RS07715.
- UDP-N-acetyl-alpha-D-glucosamine(2-) + Undecaprenyl phosphate → UMP + Undecaprenyl diphospho N-acetyl-glucosamine in the cytosol. UDP-N-acetylglucosamine:undecaprenylphosphate N-acetylglucosamine -1-phosphate transferase (EC 2.7.8.33), encoded by A31E_RS03580.
- UDP-N-acetylmuramoyl-L-alanyl-gamma-D-glutamyl-L-lysyl-D-alanyl-D-alanine + Undecaprenyl phosphate → Undecaprenyl-diphospho-N-acetylmuramoyl-L-alanyl-gamma-D-glutamyl-L-lysyl-D-alanyl-D-alanine + UMP in the cytosol. phospho-N-acetylmuramoyl-pentapeptide-transferase (gamma-glutamate) (EC 2.7.8.13), encoded by A31E_RS00630.
- Undecaprenyl-diphospho-N-acetylmuramoyl-L-alanyl-gamma-D-glutamyl-L-lysyl-D-alanyl-D-alanine + UDP-N-acetyl-alpha-D-glucosamine(2-) → H+ + Undecaprenyl-diphospho-N-acetylmuramoyl-(N-acetylglucosamine)-L-alanyl-gamma-D-glutamyl-L-lysyl-D-alanyl-D-alanine + UDP in the cytosol. UDP-N-acetylglucosamine-N-acetylmuramyl-(pentapeptide)pyrophosphoryl-undecaprenol N-acetylglucosamine transferase (EC 2.4.1.227), encoded by A31E_RS00615.
- ATP + Ammonium + Undecaprenyl-diphospho-N-acetylmuramoyl-(N-acetylglucosamine)-L-alanyl-gamma-D-glutamyl-L-lysyl-D-alanyl-D-alanine → ADP + H+ + phosphate + Undecaprenyl-diphospho-N-acetylmuramoyl-(N-acetylglucosamine)-L-alanyl-D-isoglutaminyl-L-lysyl-D-alanyl-D-alanine in the cytosol. glutamine synthetase (uaaGgla) (EC 6.3.1.2), encoded by A31E_RS05095.
- Farnesyl diphosphate + 8 Isopentenyl diphosphate → 8 Diphosphate + Undecaprenyl diphosphate in the cytosol. Undecaprenyl diphosphate synthase (EC 2.5.1.31), encoded by A31E_RS00195.
- 2-Octaprenyl-6-methoxy-1,4-benzoquinone + S-Adenosyl-L-methionine → 2-Octaprenyl-3-methyl-6-methoxy-1,4-benzoquinone + S-Adenosyl-L-homocysteine + H+ in the cytosol. URFGTT (EC 2.1.1.-), encoded by 1182732.3.3923_13.peg.

Subsystem: Cell wall biosynthesis